Pathway: Biosynthesis of nucleotide sugars - Streptomyces peucetius subsp. caesius
KEGG pathway speu01250
Organism: Streptomyces peucetius subsp. caesius (Prokaryotes > Bacteria > Actinomycetota > Streptomyces)
Projected from a reference pathway through KEGG orthologs, so not all of it need apply to this organism.
Class: Pathway map

UDP-MurNAc biosynthesis, Fru-6P => UDP-MurNAc (module M00995, complete in this genome)
1) D-Fructose 6-phosphate => D-Glucosamine 6-phosphate. L-Glutamine + D-Fructose 6-phosphate <=> L-Glutamate + D-Glucosamine 6-phosphate (R00768, EC 2.6.1.16). Catalysed by glutamine---fructose-6-phosphate transaminase (isomerizing): glmS (CGZ69_12645), glmS (CGZ69_21285).
2) D-Glucosamine 6-phosphate => alpha-D-Glucosamine 1-phosphate. alpha-D-Glucosamine 1-phosphate <=> D-Glucosamine 6-phosphate (R02060, EC 5.4.2.10). Catalysed by phosphoglucosamine mutase: CGZ69_21260.
3) alpha-D-Glucosamine 1-phosphate => N-Acetyl-alpha-D-glucosamine 1-phosphate. Acetyl-CoA + alpha-D-Glucosamine 1-phosphate <=> CoA + N-Acetyl-alpha-D-glucosamine 1-phosphate (R05332, EC 2.3.1.157). Catalysed by bifunctional UDP-N-acetylglucosamine pyrophosphorylase / glucosamine-1-phosphate N-acetyltransferase: glmU (CGZ69_14230).
4) N-Acetyl-alpha-D-glucosamine 1-phosphate => UDP-N-acetyl-alpha-D-glucosamine. UTP + N-Acetyl-alpha-D-glucosamine 1-phosphate <=> Diphosphate + UDP-N-acetyl-alpha-D-glucosamine (R00416, EC 2.7.7.23). Catalysed by bifunctional UDP-N-acetylglucosamine pyrophosphorylase / glucosamine-1-phosphate N-acetyltransferase: glmU.
5) UDP-N-acetyl-alpha-D-glucosamine => UDP-N-acetyl-3-(1-carboxyvinyl)-D-glucosamine. Phosphoenolpyruvate + UDP-N-acetyl-alpha-D-glucosamine <=> UDP-N-acetyl-3-(1-carboxyvinyl)-D-glucosamine + Orthophosphate (R00660, EC 2.5.1.7). Catalysed by UDP-N-acetylglucosamine 1-carboxyvinyltransferase: murA (CGZ69_13295), CGZ69_28640.
6) UDP-N-acetyl-3-(1-carboxyvinyl)-D-glucosamine => UDP-N-acetylmuramate. UDP-N-acetylmuramate + NAD+ <=> UDP-N-acetyl-3-(1-carboxyvinyl)-D-glucosamine + NADH + H+ (R03191, EC 1.3.1.98). Catalysed by UDP-N-acetylmuramate dehydrogenase: CGZ69_20950. Alternatively: UDP-N-acetylmuramate + NADP+ <=> UDP-N-acetyl-3-(1-carboxyvinyl)-D-glucosamine + NADPH + H+ (R03192, EC 1.3.1.98). Catalysed by UDP-N-acetylmuramate dehydrogenase: CGZ69_20950.

dTDP-L-Rha biosynthesis, Glc-1P => dTDP-L-Rha (module M00793, complete in this genome)
1) D-Glucose 1-phosphate => dTDP-glucose. dTTP + D-Glucose 1-phosphate <=> Diphosphate + dTDP-glucose (R02328, EC 2.7.7.24). Catalysed by glucose-1-phosphate thymidylyltransferase: CGZ69_11770, rfbA (CGZ69_22535), CGZ69_24450.
2) dTDP-glucose => dTDP-4-oxo-6-deoxy-D-glucose. dTDP-glucose <=> dTDP-4-oxo-6-deoxy-D-glucose + H2O (R06513, EC 4.2.1.46). Catalysed by dTDP-glucose 4,6-dehydratase: rfbB (CGZ69_11765), CGZ69_28235, CGZ69_34395.
3) dTDP-4-oxo-6-deoxy-D-glucose <=> dTDP-4-dehydro-beta-L-rhamnose (R06514, EC 5.1.3.13). Catalysed by dTDP-4-dehydrorhamnose 3,5-epimerase: rfbC (CGZ69_11750).
4) dTDP-4-dehydro-beta-L-rhamnose => dTDP-L-rhamnose. dTDP-L-rhamnose + NADP+ <=> dTDP-4-dehydro-beta-L-rhamnose + NADPH + H+ (R02777, EC 1.1.1.133). Catalysed by dTDP-4-dehydrorhamnose reductase: rfbD (CGZ69_11760).

GDP-Man biosynthesis, Fru-6P => GDP-Man (module M01000, complete in this genome)
1) D-Fructose 6-phosphate <=> D-Mannose 6-phosphate. D-Mannose 6-phosphate <=> D-Fructose 6-phosphate (R00772, EC 5.3.1.8). Catalysed by mannose-6-phosphate isomerase: manA (CGZ69_13630).
2) D-Mannose 6-phosphate <=> D-Mannose 1-phosphate (R01818, EC 5.4.2.8). Catalysed by phosphomannomutase: CGZ69_13645, CGZ69_22165; mannose-1-phosphate guanylyltransferase / phosphomannomutase: CGZ69_05380.
3) D-Mannose 1-phosphate => GDP-mannose. GTP + D-Mannose 1-phosphate <=> Diphosphate + GDP-mannose (R00885, EC 2.7.7.13). Catalysed by mannose-1-phosphate guanylyltransferase: CGZ69_13700, CGZ69_25275; mannose-1-phosphate guanylyltransferase / phosphomannomutase: CGZ69_05380.

UDP-Gal biosynthesis, Gal => UDP-Gal (module M00554, complete in this genome)
1) alpha-D-Galactose => alpha-D-Galactose 1-phosphate. ATP + alpha-D-Galactose <=> ADP + alpha-D-Galactose 1-phosphate (R01092, EC 2.7.1.6). Catalysed by galactokinase: galK (CGZ69_14465), CGZ69_31095.
2) alpha-D-Galactose 1-phosphate => UDP-alpha-D-galactose. UDP-glucose + alpha-D-Galactose 1-phosphate <=> D-Glucose 1-phosphate + UDP-alpha-D-galactose (R00955, EC 2.7.7.12). Catalysed by UDPglucose--hexose-1-phosphate uridylyltransferase: galT (CGZ69_14475).

ADP-LDmanHep biosynthesis, sedoheptulose-7P => ADP-LDmanHep (module M00064, partly present)
1) Sedoheptulose 7-phosphate <=> D-glycero-beta-D-manno-Heptose 7-phosphate (R05645, EC 5.3.1.28). Catalysed by D-sedoheptulose 7-phosphate isomerase: CGZ69_25260, CGZ69_28270.
2) D-glycero-beta-D-manno-Heptose 7-phosphate => D-glycero-beta-D-manno-Heptose 1,7-bisphosphate. ATP + D-glycero-beta-D-manno-Heptose 7-phosphate <=> ADP + D-glycero-beta-D-manno-Heptose 1,7-bisphosphate (R05646, EC 2.7.1.167). Catalysed by D-beta-D-heptose 7-phosphate kinase / D-beta-D-heptose 1-phosphate adenosyltransferase: rfaE2 (CGZ69_28275).
3) D-glycero-beta-D-manno-Heptose 1,7-bisphosphate => D-glycero-beta-D-manno-Heptose 1-phosphate. D-glycero-beta-D-manno-Heptose 1,7-bisphosphate + H2O <=> D-glycero-beta-D-manno-Heptose 1-phosphate + Orthophosphate (R05647, EC 3.1.3.82). Catalysed by D-glycero-D-manno-heptose 1,7-bisphosphate phosphatase: CGZ69_25255, CGZ69_28250.
4) D-glycero-beta-D-manno-Heptose 1-phosphate => ADP-D-glycero-beta-D-manno-heptose. ATP + D-glycero-beta-D-manno-Heptose 1-phosphate <=> Diphosphate + ADP-D-glycero-beta-D-manno-heptose (R05644, EC 2.7.7.70). Catalysed by D-beta-D-heptose 7-phosphate kinase / D-beta-D-heptose 1-phosphate adenosyltransferase: rfaE2.
5) ADP-D-glycero-beta-D-manno-heptose => ADP-L-glycero-beta-D-manno-heptose. Reaction R05176. No gene is listed for this step.

UDP-Glc biosynthesis, Glc => UDP-Glc (module M00549, partly present)
1) alpha-D-Glucose => alpha-D-Glucose 6-phosphate. ATP + alpha-D-Glucose <=> ADP + alpha-D-Glucose 6-phosphate (R01786, EC 2.7.1.2). Catalysed by glucokinase: CGZ69_02075, CGZ69_04190, CGZ69_16240, CGZ69_30250. Alternatively: Polyphosphate + alpha-D-Glucose <=> Polyphosphate + alpha-D-Glucose 6-phosphate (R02189, EC 2.7.1.63). Catalysed by polyphosphate glucokinase: CGZ69_22820.
2) alpha-D-Glucose 6-phosphate => D-Glucose 1-phosphate. Reaction R00959. No gene is listed for this step.
3) D-Glucose 1-phosphate => UDP-glucose. UTP + D-Glucose 1-phosphate <=> Diphosphate + UDP-glucose (R00289, EC 2.7.7.9). Catalysed by UTP--glucose-1-phosphate uridylyltransferase: galU (CGZ69_14690), galU (CGZ69_28730).

dTDP-L-megosamine biosynthesis (module M00800, partly present)
1) dTDP-4-oxo-6-deoxy-D-glucose => dTDP-3,4-dioxo-2,6-dideoxy-D-glucose. dTDP-4-oxo-6-deoxy-D-glucose <=> dTDP-3,4-dioxo-2,6-dideoxy-D-glucose + H2O (R05518, EC 4.2.1.159). Catalysed by dTDP-4-dehydro-6-deoxy-alpha-D-glucopyranose 2,3-dehydratase: CGZ69_24345.
2) dTDP-3,4-dioxo-2,6-dideoxy-D-glucose => dTDP-3-amino-2,3,6-trideoxy-4-keto-D-glucose. dTDP-3,4-dioxo-2,6-dideoxy-D-glucose + L-Glutamate <=> dTDP-3-amino-2,3,6-trideoxy-4-keto-D-glucose + 2-Oxoglutarate (R06631, EC 2.6.1.-). Catalysed by dTDP-3-amino-2,3,6-trideoxy-4-keto-D-glucose/dTDP-3-amino-3,4,6-trideoxy-alpha-D-glucose/dTDP-2,6-dideoxy-D-kanosamine transaminase: CGZ69_24380.
3) dTDP-3-amino-2,3,6-trideoxy-4-keto-D-glucose => dTDP-3-N,N-dimethylamino-2,3,6-trideoxy-4-keto-D-glucose. Reaction R11045. No gene is listed for this step.
4) dTDP-3-N,N-dimethylamino-2,3,6-trideoxy-4-keto-D-glucose <=> dTDP-3-N,N-dimethylamino-4-oxo-2,3,6-trideoxy-L-allose (R11046, EC 5.1.3.-). Catalysed by 5-epimerase: CGZ69_24390.
5) dTDP-3-N,N-dimethylamino-4-oxo-2,3,6-trideoxy-L-allose => dTDP-L-megosamine. Reaction R11047. No gene is listed for this step.

GDP-DDmanHep biosynthesis, sedoheptulose-7P => GDP-DDmanHep (module M01028, partly present)
1) Sedoheptulose 7-phosphate <=> D-glycero-alpha-D-manno-Heptose 7-phosphate (R09769, EC 5.3.1.28). Catalysed by D-sedoheptulose 7-phosphate isomerase: CGZ69_25260, CGZ69_28270.
2) D-glycero-alpha-D-manno-Heptose 7-phosphate => D-glycero-alpha-D-manno-Heptose 1,7-bisphosphate. D-glycero-alpha-D-manno-Heptose 7-phosphate + ATP <=> D-glycero-alpha-D-manno-Heptose 1,7-bisphosphate + ADP (R09770, EC 2.7.1.168). Catalysed by D-glycero-alpha-D-manno-heptose-7-phosphate kinase: CGZ69_25265.
3) D-glycero-alpha-D-manno-Heptose 1,7-bisphosphate => D-glycero-alpha-D-manno-Heptose 1-phosphate. D-glycero-alpha-D-manno-Heptose 1,7-bisphosphate + H2O <=> D-glycero-alpha-D-manno-Heptose 1-phosphate + Orthophosphate (R09771, EC 3.1.3.83). Catalysed by D-glycero-D-manno-heptose 1,7-bisphosphate phosphatase: CGZ69_25255, CGZ69_28250.
4) D-glycero-alpha-D-manno-Heptose 1-phosphate => GDP-D-glycero-alpha-D-manno-heptose. Reaction R09772. No gene is listed for this step.

Further reactions
  N-Acetyl-D-mannosamine 6-phosphate => N-Acetylneuraminate 9-phosphate. N-Acetylneuraminate 9-phosphate + Orthophosphate <=> N-Acetyl-D-mannosamine 6-phosphate + Phosphoenolpyruvate + H2O (R04435, EC 2.5.1.56). Catalysed by N-acetylneuraminate synthase: CGZ69_22020.
  dTDP-3-methyl-4-oxo-2,6-dideoxy-D-glucose <=> dTDP-3-methyl-4-oxo-2,6-dideoxy-L-allose (R08934, EC 5.1.3.-). Catalysed by 5-epimerase: CGZ69_24390.
  dTDP-4-oxo-2,6-dideoxy-D-allose <=> dTDP-4-oxo-2,6-dideoxy-L-mannose (R06433, EC 5.1.3.-). Catalysed by 5-epimerase: CGZ69_24390.
  UDP-N-acetyl-alpha-D-glucosamine => UDP-N-acetyl-2-amino-2-deoxy-D-glucuronate. UDP-N-acetyl-alpha-D-glucosamine + 2 NAD+ + H2O <=> UDP-N-acetyl-2-amino-2-deoxy-D-glucuronate + 2 NADH + 2 H+ (R00421, EC 1.1.1.136). Catalysed by UDP-N-acetyl-D-glucosamine dehydrogenase: CGZ69_21440, CGZ69_32205.
  dTDP-3-oxo-4,6-dideoxy-D-glucose => dTDP-3-amino-3,4,6-trideoxy-D-glucose. dTDP-3-oxo-4,6-dideoxy-D-glucose + L-Glutamate <=> dTDP-3-amino-3,4,6-trideoxy-D-glucose + 2-Oxoglutarate (R06426, EC 2.6.1.106). Catalysed by dTDP-3-amino-2,3,6-trideoxy-4-keto-D-glucose/dTDP-3-amino-3,4,6-trideoxy-alpha-D-glucose/dTDP-2,6-dideoxy-D-kanosamine transaminase: CGZ69_24380.
  dTDP-3-oxo-2,6-dideoxy-D-glucose <=> dTDP-2,6-dideoxy-D-kanosamine (R08928). Catalysed by dTDP-3-amino-2,3,6-trideoxy-4-keto-D-glucose/dTDP-3-amino-3,4,6-trideoxy-alpha-D-glucose/dTDP-2,6-dideoxy-D-kanosamine transaminase: CGZ69_24380.
  N-Acetyl-D-mannosamine => N-Acetylneuraminate. N-Acetylneuraminate + Orthophosphate <=> N-Acetyl-D-mannosamine + Phosphoenolpyruvate + H2O (R01804, EC 2.5.1.56). Catalysed by N-acetylneuraminate synthase: CGZ69_22020.
  UDP-glucose => UDP-glucuronate. UDP-glucose + H2O + 2 NAD+ <=> UDP-glucuronate + 2 NADH + 2 H+ (R00286, EC 1.1.1.22). Catalysed by UDPglucose 6-dehydrogenase: CGZ69_13775, CGZ69_26190, CGZ69_32190, CGZ69_34400.
  UDP-glucose <=> UDP-alpha-D-galactose (R00291, EC 5.1.3.2). Catalysed by UDP-glucose 4-epimerase: galE (CGZ69_14470), CGZ69_25270, galE (CGZ69_31840), CGZ69_32175, galE (CGZ69_34405).
  dTDP-3-amino-2,3,6-trideoxy-4-keto-D-glucose => dTDP-3-amino-2,3,6-trideoxy-C-methyl-D-erythro-hexopyranos-4-ulose. dTDP-3-amino-2,3,6-trideoxy-4-keto-D-glucose + S-Adenosyl-L-methionine <=> dTDP-3-amino-2,3,6-trideoxy-C-methyl-D-erythro-hexopyranos-4-ulose + S-Adenosyl-L-homocysteine (R06627). Catalysed by methylation protein EvaC: CGZ69_24405.
  dTDP-3-amino-2,3,6-trideoxy-C-methyl-D-erythro-hexopyranos-4-ulose <=> dTDP-L-4-oxovancosamine (R06628, EC 5.1.3.-). Catalysed by 5-epimerase: CGZ69_24390.
  dTDP-3-amino-2,3,6-trideoxy-4-keto-D-glucose <=> dTDP-3-amino-4-oxo-2,3,6-trideoxy-L-allose (R11138). Catalysed by 5-epimerase: CGZ69_24390.
  dTDP-6-deoxy-beta-L-talose <=> dTDP-L-rhamnose (R10279, EC 5.1.3.25). Catalysed by dTDP-L-rhamnose 4-epimerase: CGZ69_31430.
  alpha-D-Glucose 6-phosphate <=> D-Fructose 6-phosphate (R13199, EC 5.3.1.9). Catalysed by glucose-6-phosphate isomerase: CGZ69_08320.
  D-Fructose => D-Fructose 6-phosphate. ATP + D-Fructose <=> ADP + D-Fructose 6-phosphate (R00760, EC 2.7.1.4). Catalysed by fructokinase: CGZ69_03160, CGZ69_32970.

Modules complete in this genome
  UDP-Gal biosynthesis, Gal => UDP-Gal (M00554)
  dTDP-L-Rha biosynthesis, Glc-1P => dTDP-L-Rha (M00793)
  UDP-GlcNAc biosynthesis, prokaryotes, Fru-6P => UDP-GlcNAc (M00909)
  UDP-MurNAc biosynthesis, Fru-6P => UDP-MurNAc (M00995)
  GDP-Man biosynthesis, Fru-6P => GDP-Man (M01000)
